Histidine metabolism - Nitratidesulfovibrio vulgaris RCH1
KEGG pathway dvg00340
Organism: Nitratidesulfovibrio vulgaris RCH1 (Prokaryotes > Bacteria > Thermodesulfobacteriota > Nitratidesulfovibrio)
Genes are placed on KEGG's reference pathway by orthology. The organism may not use every step.
Class: Metabolism > Amino acid metabolism

Histidine biosynthesis, PRPP => histidine (module M00026, partly present)
Step 1: 5-Phospho-alpha-D-ribose 1-diphosphate <=> 1-(5-Phospho-D-ribosyl)-ATP. 1-(5-Phospho-D-ribosyl)-ATP + Diphosphate <=> ATP + 5-Phospho-alpha-D-ribose 1-diphosphate (R01071, EC 2.4.2.17). Catalysed by ATP phosphoribosyltransferase: Deval_0140.
Step 2: 1-(5-Phospho-D-ribosyl)-ATP => Phosphoribosyl-AMP. Reaction R04035. No gene is listed for this step.
Step 3: Phosphoribosyl-AMP => 5-(5-Phospho-D-ribosylaminoformimino)-1-(5-phosphoribosyl)-imidazole-4-carboxamide. Phosphoribosyl-AMP + H2O <=> 5-(5-Phospho-D-ribosylaminoformimino)-1-(5-phosphoribosyl)-imidazole-4-carboxamide (R04037, EC 3.5.4.19). Catalysed by phosphoribosyl-AMP cyclohydrolase: Deval_0139.
Step 4: 5-(5-Phospho-D-ribosylaminoformimino)-1-(5-phosphoribosyl)-imidazole-4-carboxamide <=> N-(5'-Phospho-D-1'-ribulosylformimino)-5-amino-1-(5''-phospho-D-ribosyl)-4-imidazolecarboxamide (R04640, EC 5.3.1.16). Catalysed by phosphoribosylformimino-5-aminoimidazole carboxamide ribotide isomerase: Deval_0957.
Step 5: N-(5'-Phospho-D-1'-ribulosylformimino)-5-amino-1-(5''-phospho-D-ribosyl)-4-imidazolecarboxamide => D-erythro-1-(Imidazol-4-yl)glycerol 3-phosphate. N-(5'-Phospho-D-1'-ribulosylformimino)-5-amino-1-(5''-phospho-D-ribosyl)-4-imidazolecarboxamide + L-Glutamine <=> D-erythro-1-(Imidazol-4-yl)glycerol 3-phosphate + 1-(5'-Phosphoribosyl)-5-amino-4-imidazolecarboxamide + L-Glutamate (R04558, EC 4.3.2.10). Catalysed by imidazole glycerol-phosphate synthase subunit HisF: Deval_0258; imidazole glycerol-phosphate synthase subunit HisH: Deval_0257.
Step 6: D-erythro-1-(Imidazol-4-yl)glycerol 3-phosphate => 3-(Imidazol-4-yl)-2-oxopropyl phosphate. D-erythro-1-(Imidazol-4-yl)glycerol 3-phosphate <=> 3-(Imidazol-4-yl)-2-oxopropyl phosphate + H2O (R03457, EC 4.2.1.19). Catalysed by imidazoleglycerol-phosphate dehydratase: Deval_0959.
Step 7: 3-(Imidazol-4-yl)-2-oxopropyl phosphate <=> L-Histidinol phosphate. L-Histidinol phosphate + 2-Oxoglutarate <=> 3-(Imidazol-4-yl)-2-oxopropyl phosphate + L-Glutamate (R03243, EC 2.6.1.9). Catalysed by histidinol-phosphate aminotransferase: Deval_0949.
Step 8: L-Histidinol phosphate => L-Histidinol. L-Histidinol phosphate + H2O <=> L-Histidinol + Orthophosphate (R03013, EC 3.1.3.15). Catalysed by histidinol-phosphatase (PHP family): Deval_2295.
Step 9: L-Histidinol => L-Histidinal. L-Histidinol + NAD+ <=> L-Histidinal + NADH + H+ (R03012, EC 1.1.1.23). Catalysed by histidinol dehydrogenase: Deval_0733.
Step 10: L-Histidinal => L-Histidine. L-Histidinal + H2O + NAD+ <=> L-Histidine + NADH + H+ (R01163, EC 1.1.1.23). Catalysed by histidinol dehydrogenase: Deval_0733.
